A KEGG organism pathway
Organism: Francisella philomiragia O#319-067 (Prokaryotes > Bacteria > other Gammaproteobacteria > Francisella)
Genes are placed on KEGG's reference pathway by orthology. The organism may not use every step.

Reaction sequence 1:
1. L-Aspartate => 4-Phospho-L-aspartate. ATP + L-Aspartate <=> ADP + 4-Phospho-L-aspartate (R00480, EC 2.7.2.4). Catalysed by aspartate kinase: KU46_401, KU46_458; bifunctional aspartokinase / homoserine dehydrogenase 1: KU46_1064.
2. 4-Phospho-L-aspartate => L-Aspartate 4-semialdehyde. L-Aspartate 4-semialdehyde + Orthophosphate + NADP+ <=> 4-Phospho-L-aspartate + NADPH + H+ (R02291, EC 1.2.1.11). Catalysed by aspartate-semialdehyde dehydrogenase: asd (KU46_1063).
3. L-Aspartate 4-semialdehyde <=> L-Homoserine. L-Homoserine + NAD+ <=> L-Aspartate 4-semialdehyde + NADH + H+ (R01773, EC 1.1.1.3). Catalysed by bifunctional aspartokinase / homoserine dehydrogenase 1: KU46_1064. Alternatively: L-Homoserine + NADP+ <=> L-Aspartate 4-semialdehyde + NADPH + H+ (R01775, EC 1.1.1.3). Catalysed by bifunctional aspartokinase / homoserine dehydrogenase 1: KU46_1064.
4. L-Homoserine => O-Phospho-L-homoserine. ATP + L-Homoserine <=> ADP + O-Phospho-L-homoserine (R01771, EC 2.7.1.39). Catalysed by homoserine kinase: thrB (KU46_1065).
5. O-Phospho-L-homoserine => L-Threonine. O-Phospho-L-homoserine + H2O <=> L-Threonine + Orthophosphate (R01466, EC 4.2.3.1). Catalysed by threonine synthase: thrC (KU46_1066), thrC (KU46_1756).

Reaction sequence 2:
1. 3-Phospho-D-glycerate <=> 3-Phosphonooxypyruvate. 3-Phospho-D-glycerate + NAD+ <=> 3-Phosphonooxypyruvate + NADH + H+ (R01513, EC 1.1.1.95). Catalysed by D-3-phosphoglycerate dehydrogenase / 2-oxoglutarate reductase: KU46_1877.
2. 3-Phosphonooxypyruvate <=> O-Phospho-L-serine. O-Phospho-L-serine + 2-Oxoglutarate <=> 3-Phosphonooxypyruvate + L-Glutamate (R04173, EC 2.6.1.52). Catalysed by phosphoserine aminotransferase: KU46_1449.
3. O-Phospho-L-serine => L-Serine. O-Phospho-L-serine + H2O <=> L-Serine + Orthophosphate (R00582, EC 3.1.3.3). Catalysed by phosphoserine phosphatase: KU46_1245.

Reaction sequence 3:
1. Glycine + Lipoylprotein <=> [Protein]-S8-aminomethyldihydrolipoyllysine + CO2 (R03425, EC 1.4.4.2). Catalysed by glycine cleavage system P protein (glycine dehydrogenase) subunit 1: KU46_1038; glycine cleavage system P protein (glycine dehydrogenase) subunit 2: KU46_1039.
2. [Protein]-S8-aminomethyldihydrolipoyllysine + Tetrahydrofolate <=> Dihydrolipoylprotein + 5,10-Methylenetetrahydrofolate + Ammonia (R04125, EC 2.1.2.10). Catalysed by glycine cleavage system T protein (aminomethyltransferase): gcvT (KU46_1036).
3. Dihydrolipoylprotein => Lipoylprotein. Dihydrolipoylprotein + NAD+ <=> Lipoylprotein + NADH + H+ (R03815, EC 1.8.1.4). Catalysed by dihydrolipoyl dehydrogenase: lpdA (KU46_126).
4. From the substrate of step 2: Glycine + Tetrahydrofolate => Ammonia + 5,10-Methylenetetrahydrofolate. Glycine + Tetrahydrofolate + NAD+ <=> 5,10-Methylenetetrahydrofolate + Ammonia + CO2 + NADH + H+ (R01221, EC 1.4.1.27). Catalysed by glycine cleavage system P protein (glycine dehydrogenase) subunit 1: KU46_1038; glycine cleavage system P protein (glycine dehydrogenase) subunit 2: KU46_1039; dihydrolipoyl dehydrogenase: lpdA; glycine cleavage system T protein (aminomethyltransferase): gcvT; glycine cleavage system H protein: gcvH (KU46_1037), gcvH (KU46_1267).

Further reactions:
- L-Aspartate 4-semialdehyde => L-2,4-Diaminobutanoate. L-Glutamate + L-Aspartate 4-semialdehyde <=> 2-Oxoglutarate + L-2,4-Diaminobutanoate (R06977, EC 2.6.1.76). Catalysed by diaminobutyrate-2-oxoglutarate transaminase: KU46_402.
- Glycine <=> L-Serine. 5,10-Methylenetetrahydrofolate + Glycine + H2O <=> Tetrahydrofolate + L-Serine (R00945, EC 2.1.2.1). Catalysed by glycine hydroxymethyltransferase: KU46_1884.
- L-Serine => Pyruvate. L-Serine <=> Pyruvate + Ammonia (R00220, EC 4.3.1.17). Catalysed by L-serine dehydratase: KU46_1254.
- Betaine => N,N-Dimethylglycine. Betaine + L-Homocysteine <=> N,N-Dimethylglycine + L-Methionine (R02821, EC 2.1.1.5). Catalysed by betaine-homocysteine S-methyltransferase: KU46_649.
- L-2,4-Diaminobutanoate => 1,3-Diaminopropane. L-2,4-Diaminobutanoate <=> 1,3-Diaminopropane + CO2 (R07650, EC 4.1.1.86). Catalysed by L-2,4-diaminobutyrate decarboxylase: KU46_403.
- L-Threonine <=> Glycine. L-Threonine <=> Glycine + Acetaldehyde (R00751, EC 4.1.2.48). Catalysed by threonine aldolase: KU46_1276.
- Glycine <=> L-2-Amino-3-oxobutanoic acid. Acetyl-CoA + Glycine <=> CoA + L-2-Amino-3-oxobutanoic acid (R00371, EC 2.3.1.29). Catalysed by glycine C-acetyltransferase: kbl (KU46_1162).
- Glycine <=> L-Allothreonine. L-Allothreonine <=> Glycine + Acetaldehyde (R06171, EC 4.1.2.48). Catalysed by threonine aldolase: KU46_1276.
- L-Threonine => L-2-Amino-3-oxobutanoic acid. L-Threonine + NAD+ <=> L-2-Amino-3-oxobutanoic acid + NADH + H+ (R01465, EC 1.1.1.103). Catalysed by threonine 3-dehydrogenase: tdh (KU46_1161).
- L-Serine => Phosphatidylserine. CDP-diacylglycerol + L-Serine <=> CMP + Phosphatidylserine (R01800, EC 2.7.8.8). Catalysed by CDP-diacylglycerol---serine O-phosphatidyltransferase: KU46_887.
- L-Serine => L-Tryptophan. L-Serine + Indoleglycerol phosphate <=> L-Tryptophan + D-Glyceraldehyde 3-phosphate + H2O (R02722, EC 4.2.1.20). Catalysed by tryptophan synthase alpha chain: trpA (KU46_469); tryptophan synthase beta chain: trpB (KU46_467).
- 2-Phospho-D-glycerate <=> 3-Phospho-D-glycerate (R01518, EC 5.4.2.12). Catalysed by 2,3-bisphosphoglycerate-independent phosphoglycerate mutase: gpmI (KU46_1206).

Name of this pathway: Glycine, serine and threonine metabolism - Francisella philomiragia O#319-067
KEGG pathway fpx00260
Class: Metabolism > Amino acid metabolism

Modules complete in this genome:
- Serine biosynthesis, glycerate-3P => serine (M00020)
- Threonine biosynthesis, aspartate => homoserine => threonine (M00018)
- Glycine cleavage system (M00621)
